Path2Models BMID000000140251: Peptidoglycan biosynthesis
Organism: Desulfovibrio vulgaris subsp. vulgaris (strain DP4)
15 reactions and 20 genes.
The model assigns no subsystems; reactions are grouped by the KEGG pathway of their KEGG reaction, so a group may be only a fragment of its pathway. Arrows are two-way because the pipeline did not curate directions.

reaction | equation | compartment | EC | gene rule | PMID
UDP-N-acetylmuramoyl-L-alanyl-D-glutamyl-meso-2,6-diaminoheptanedioate:D-alanyl-D-alanine ligase(ADP-forming) | H(+) + UDP-N-acetylmuramoyl-L-alanyl-D-glutamyl-6-carboxy-L-lysyl-D-alanyl-D-alanine + ADP + phosphate <=> UDP-N-acetylmuramoyl-L-alanyl-D-gamma-glutamyl-meso-2,6-diaminoheptanedioate(4-) + ATP + D-alanyl-D-alanine | intracellular | 6.3.2.10, 6.3.2.15 | Dvul_0737 or MetaCyc_GHS0_763_MONOMER | -
D-alanine:D-alanine ligase (ADP-forming) | H(+) + D-alanyl-D-alanine + ADP + phosphate <=> 2 D-alanine zwitterion + ATP | intracellular | 6.3.2.4 | Dvul_2649 or MetaCyc_GHS0_2718_MONOMER | -
UDP-N-acetylmuramoyl-L-alanyl-D-glutamyl-L-lysine:alanyl-D-alanine ligase (ADP-forming) | H(+) + ADP + UDP-N-acetyl-alpha-D-muramoyl-L-alanyl-gamma-D-glutamyl-L-lysyl-D-alanyl-D-alanine + phosphate <=> ATP + D-alanyl-D-alanine + UDP-N-acetylmuramoyl-L-alanyl-D-gamma-glutamyl-L-lysine(3-) | intracellular | 6.3.2.10 | Dvul_0737 | -
UDP-N-acetylmuramoyl-L-alanyl-D-glutamate:(L)-meso-2,6-diaminoheptanedioate gamma-ligase (ADP-forming) | H(+) + UDP-N-acetylmuramoyl-L-alanyl-D-gamma-glutamyl-meso-2,6-diaminoheptanedioate(4-) + ADP + phosphate <=> ATP + meso-2,6-diaminopimelic acid dizwitterion + UDP-N-acetylmuramoyl-L-alanyl-D-glutamate(4-) | intracellular | 6.3.2.13 | Dvul_0736 or MetaCyc_GHS0_762_MONOMER | -
UDP-N-acetylmuramoyl-L-alanine:D-glutamate ligase(ADP-forming) | H(+) + ADP + phosphate + UDP-N-acetylmuramoyl-L-alanyl-D-glutamate(4-) <=> UDP-N-acetylmuramoyl-L-alaninate(3-) + ATP + D-glutamate | intracellular | 6.3.2.9 | Dvul_0739 or MetaCyc_GHS0_765_MONOMER | -
UDP-N-acetylmuramate:L-alanine ligase (ADP-forming) | H(+) + UDP-N-acetylmuramoyl-L-alaninate(3-) + ADP + phosphate <=> ATP + L-alanine zwitterion + UDP-N-acetyl-alpha-D-muramate | intracellular | 6.3.2.8 | Dvul_0742 or MetaCyc_GHS0_768_MONOMER | -
UDP-N-acetylmuramate:NADP+ oxidoreductase | H(+) + NADH(2-) + UDP-N-acetyl-3-O-(1-carboxylatovinyl)-alpha-D-glucosamine <=> UDP-N-acetyl-alpha-D-muramate + NAD(+) | intracellular | 1.1.1.158 | Dvul_0743 | -
UDP-N-acetylmuramate:NADP+ oxidoreductase | H(+) + UDP-N-acetyl-3-O-(1-carboxylatovinyl)-alpha-D-glucosamine + NADPH <=> NADP(+) + UDP-N-acetyl-alpha-D-muramate | intracellular | 1.1.1.158 | Dvul_0743 or MetaCyc_GHS0_769_MONOMER | -
undecaprenyl-diphosphate phosphohydrolase | H2O + Undecaprenyl diphosphate <=> H(+) + ditrans,octacis-undecaprenyl phosphate + phosphate | intracellular | 3.6.1.27 | Dvul_1427 | -
UDPMurAc(oyl-L-Ala-D-gamma-Glu-L-Lys-D-Ala-D-Ala):undecaprenyl-phosphate phospho-N-acetylmuramoyl-pentapeptide-transferase | undecaprenyldiphosphonato-N-acetylmuramoyl-L-alanyl-D-gamma-glutamyl-L-lysyl-D-alanyl-D-alanine + UMP(2-) <=> UDP-N-acetyl-alpha-D-muramoyl-L-alanyl-gamma-D-glutamyl-L-lysyl-D-alanyl-D-alanine + ditrans,octacis-undecaprenyl phosphate | intracellular | 2.7.8.13 | Dvul_0738 | -
UDP-N-acetylmuramoyl-L-alanyl-gamma-D-glutamyl-meso-2,6-diaminopimeloyl-D-alanyl-D-alanine:undecaprenyl-phosphate phospho-N-acetylmuramoyl-pentapeptide-transferase | UDP-N-acetylmuramoyl-L-alanyl-D-glutamyl-6-carboxy-L-lysyl-D-alanyl-D-alanine + ditrans,octacis-undecaprenyl phosphate <=> N-acetylmuramoyl-L-alanyl-D-glutamyl-meso-2,6-diaminopimelyl-D-alanyl-D-alanine-diphosphoundecaprenol + UMP(2-) | intracellular | 2.7.8.13 | Dvul_0738 or MetaCyc_GHS0_764_MONOMER | -
UDP-N-acetyl-D-glucosamine:undecaprenyl-diphospho-N-acetylmuramoyl-L-alanyl-gamma-D-glutamyl-meso-2,6-diaminopimeloyl-D-alanyl-D-alanine 4-beta-N-acetylglucosaminlytransferase | H(+) + N-acetylmuramoyl-L-alanyl-D-glutamyl-meso-2,6-diaminopimelyl-D-alanyl-D-alanine-diphosphoundecaprenyl-N-acetylglucosamine + UDP <=> N-acetylmuramoyl-L-alanyl-D-glutamyl-meso-2,6-diaminopimelyl-D-alanyl-D-alanine-diphosphoundecaprenol + UDP-N-acetyl-alpha-D-glucosamine(2-) | intracellular | 2.4.1.227 | Dvul_0741 or MetaCyc_GHS0_767_MONOMER | -
Phosphoenolpyruvate:UDP-N-acetyl-D-glucosamine 1-carboxyvinyl-transferase | UDP-N-acetyl-alpha-D-glucosamine(2-) + phosphoenolpyruvate <=> UDP-N-acetyl-3-O-(1-carboxylatovinyl)-alpha-D-glucosamine + phosphate | intracellular | 2.5.1.7 | Dvul_0131 or MetaCyc_GHS0_133_MONOMER | -
UDP-N-acetyl-D-glucosamine:N-acetyl-alpha-D-muramyl(oyl-L-Ala-gamma-D-Glu-L-Lys-D-Ala-D-Ala)-diphosphoundecaprenol 4-beta-N-acetylglucosaminlytransferase | H(+) + undecaprenyldiphosphonato-N-acetyl-(N-acetylglucosaminyl)muramoyl-L-alanyl-gamma-D-glutamyl-L-lysyl-D-alanyl-D-alanine + UDP <=> undecaprenyldiphosphonato-N-acetylmuramoyl-L-alanyl-D-gamma-glutamyl-L-lysyl-D-alanyl-D-alanine + UDP-N-acetyl-alpha-D-glucosamine(2-) | intracellular | 2.4.1.227 | Dvul_0741 or MetaCyc_GHS0_767_MONOMER | -
ATP:undecaprenol phosphotransferase | H(+) + ADP + ditrans,octacis-undecaprenyl phosphate <=> ATP + di-trans,poly-cis-undecaprenol | intracellular | 2.7.1.66 | MetaCyc_GHS0_1473_MONOMER | -

Genes: Dvul_0737, MetaCyc_GHS0_763_MONOMER, Dvul_0736, MetaCyc_GHS0_762_MONOMER, Dvul_0742, MetaCyc_GHS0_768_MONOMER, Dvul_0739, MetaCyc_GHS0_765_MONOMER, Dvul_2649, MetaCyc_GHS0_2718_MONOMER, Dvul_0131, MetaCyc_GHS0_133_MONOMER, Dvul_0743, MetaCyc_GHS0_769_MONOMER, Dvul_1427, Dvul_0741, MetaCyc_GHS0_767_MONOMER, Dvul_0738, MetaCyc_GHS0_764_MONOMER, MetaCyc_GHS0_1473_MONOMER